AGORA2 Enterococcus faecalis ERV103: Pyrimidine catabolism
Organism: Enterococcus faecalis ERV103
20 reactions and 24 genes.

reaction | equation | compartment | EC | gene rule | PMID
ATP:2-deoxy-5-hydroxymethylcytidine-5-diphosphate phosphotransferase | 2-Deoxy-5-hydroxymethylcytidine-5-diphosphate + ATP <-> 2-Deoxy-5-hydroxymethylcytidine-5-triphosphate + ADP | cytosol | - | WP_002383435.1 | -
Cytosine Deaminase | cytosine + H2O + H+ -> Ammonium + uracil | cytosol | 3.5.4.1 | HMPREF1328_RS18035 or HMPREF1328_RS08050 or HMPREF1328_RS18040 or HMPREF1328_RS08095 | -
Pyrimidine-Nucleoside Phosphorylase (Uracil) | phosphate + Uridine <-> alpha-D-Ribose 1-phosphate + uracil | cytosol | 2.4.2.2, 2.4.2.3 | HMPREF1328_RS17200 or WP_010714988.1 | -
pyrimidine nucleoside phosphorylase cytosine | cytosine + alpha-D-Ribose 1-phosphate <-> Cytidine + phosphate | cytosol | 2.4.2.2 | WP_010714988.1 or HMPREF1328_RS17200 | -
Cytidine Deaminase | Cytidine + H2O + H+ -> Ammonium + Uridine | cytosol | 3.5.4.5 | (HMPREF1328_RS17210 or WP_002368569.1) or HMPREF1328_RS18630 | -
dCMP deaminase irreversible | dCMP + H2O + H+ -> dUMP + Ammonium | cytosol | - | HMPREF1328_RS04615 | -
5-Nucleotidase (dUMP) | dUMP + H2O -> Deoxyuridine + phosphate | cytosol | 3.1.3.5, 3.1.3.89 | HMPREF1328_RS16615 or WP_002415851.1 | -
dCTP aminohydrolase (dUMP-forming) | dCTP + 2 H2O -> dUMP + Ammonium + Diphosphate | cytosol | - | WP_002368569.1 or HMPREF1328_RS17210 | -
NAD dependent dihydoorotic acid dehydrogenase | (S)-dihydroorotate + NAD+ -> H+ + NADH + Orotate | cytosol | - | 1134785.3.585_10.peg or 1134785.3.586_11.peg | -
Dihydropyrimidinase (5, 6-Dihydrouracil) | 5,6-dihydrouracil + H2O -> N-carbamoyl-beta-alaninate + H+ | cytosol | 3.5.2.2 | WP_002382662.1 or HMPREF1328_RS11100 | -
DUTP Diphosphatase | dUTP + H2O -> dUMP + H+ + Diphosphate | cytosol | 3.6.1.-, 3.6.1.23, 3.6.1.9 | HMPREF1328_RS16525 or (HMPREF1328_RS04660 or WP_000242080.1 or HMPREF1328_RS08710 or WP_010715376.1) | -
5-Methylcytosine aminohydrolase | 5-Methylcytosine + H2O + H+ -> Ammonium + Thymine | cytosol | 3.5.4.1 | HMPREF1328_RS08050 or HMPREF1328_RS18035 or HMPREF1328_RS08095 or HMPREF1328_RS18040 | -
5, 6-Dihydrothymine:NAD+ Oxidoreductase | H+ + NADH + Thymine -> 5,6-dihydrothymine + NAD+ | cytosol | 1.3.1.1 | HMPREF1328_RS07330 or WP_002382322.1 | -
Dihydropyrimidinase (Dihydrothymine) | 5,6-dihydrothymine + H2O -> 3-Ureidoisobutyrate + H+ | cytosol | 3.5.2.2 | WP_002382662.1 or HMPREF1328_RS11100 | -
5-Nucleotidase (UMP) | H2O + UMP -> phosphate + Uridine | cytosol | 3.1.3.5 | HMPREF1328_RS16615 or WP_002415851.1 | -
5-Nucleotidase (dCMP) | dCMP + H2O -> Deoxycytidine + phosphate | cytosol | 3.1.3.5, 3.1.3.89 | HMPREF1328_RS16615 or WP_002415851.1 | -
Deoxycytidine Deaminase | Deoxycytidine + H2O + H+ -> Deoxyuridine + Ammonium | cytosol | 3.5.4.5 | (WP_002368569.1 or HMPREF1328_RS17210) or HMPREF1328_RS18630 | -
5-Nucleotidase (CMP) | CMP + H2O -> Cytidine + phosphate | cytosol | 3.1.3.5, 3.1.3.91 | HMPREF1328_RS16615 or WP_002415851.1 | -
5-Nucleotidase (dTMP) | dTMP + H2O -> phosphate + Thymidine | cytosol | 3.1.3.35, 3.1.3.5, 3.1.3.89 | HMPREF1328_RS16615 or WP_002415851.1 | -
5, 6-Dihydrouracil:NAD+ Oxidoreductase | 5,6-dihydrouracil + NAD+ -> H+ + NADH + uracil | cytosol | 1.3.1.1 | WP_002382322.1 or HMPREF1328_RS07330 | -

Genes: WP_002383435.1, HMPREF1328_RS18035, HMPREF1328_RS08050, HMPREF1328_RS18040, HMPREF1328_RS08095, HMPREF1328_RS17210, WP_002368569.1, HMPREF1328_RS18630, HMPREF1328_RS04615, 1134785.3.585_10.peg, 1134785.3.586_11.peg, WP_002382662.1, HMPREF1328_RS11100, HMPREF1328_RS16525, HMPREF1328_RS04660, WP_000242080.1, HMPREF1328_RS08710, WP_010715376.1, HMPREF1328_RS16615, WP_002415851.1, WP_010714988.1, HMPREF1328_RS17200, WP_002382322.1, HMPREF1328_RS07330